Streptomycin biosynthesis in an organism or community that the file does not name
Subsystem of Aliivibrio_sp_A24_bc68_testmultiplegenomes (TheMEMOLab/SalmonMicrobialGenomeAtlas_SMGA), a genome-scale metabolic model of an organism or community that the file does not name. It holds 5 reactions and 3 genes.
The model file names no subsystems; reactions are grouped by the subsystem or pathway that their identifiers have in BiGG, VMH, KEGG or MetaCyc, so a group may be only a fragment of its pathway.

- H2O + 1D-myo-Inositol 3-phosphate => Phosphate + Myo-Inositol in the cytosol. 1D myo Inositol 3 phosphate phosphohydrolase (EC 3.1.3.25), encoded by Aliivibrio_sp._A24_bc68__testmultiplegenomes.RAST.CDS.2245.
- D-Glucose 1-phosphate + DTTP => Diphosphate + DTDPglucose in the cytosol. dTTP alpha D glucose 1 phosphate thymidylyltransferase (EC 2.7.7.24), encoded by Aliivibrio_sp._A24_bc68__testmultiplegenomes.RAST.CDS.2713.
- DTDPglucose => H2O + DTDP-4-dehydro-6-deoxy-D-glucose in the cytosol. dTDPglucose 4 6 hydro lyase (EC 4.2.1.46), encoded by Aliivibrio_sp._A24_bc68__testmultiplegenomes.RAST.CDS.2714.
- DTDP-4-dehydro-6-deoxy-D-glucose => DTDP-4-dehydro-6-deoxy-L-mannose in the cytosol. dTDP 4 dehydro 6 deoxy D glucose 3 5 epimerase (EC 5.1.3.13), encoded by unknown gene.
- H+ + NADPH + DTDP-4-dehydro-6-deoxy-L-mannose => NADP+ + DTDP-L-rhamnose in the cytosol. dTDP 6 deoxy L mannose NADP plus 4 oxidoreductase (EC 1.1.1.133), encoded by unknown gene.

Genes: Aliivibrio_sp._A24_bc68__testmultiplegenomes.RAST.CDS.2245, Aliivibrio_sp._A24_bc68__testmultiplegenomes.RAST.CDS.2713, Aliivibrio_sp._A24_bc68__testmultiplegenomes.RAST.CDS.2714